One subsystem of SRR9220076.asm1 (Gibbons-Lab/2021_microbiome_course_data), a genome-scale metabolic model of an organism or community that the file does not name: 17 reactions and 14 genes.
The model file names no subsystems; reactions are grouped by the subsystem or pathway that their identifiers have in BiGG, VMH, KEGG or MetaCyc, so a group may be only a fragment of its pathway.

- H2O + NAD+ + Propanal => 2 H+ + NADH + Propionate (n-C3:0) in the cytosol. Aldehyde dehydrogenase  propanal  NAD, encoded by k141_220_9.
- Aminoacetaldehyde C2H5NO + H2O + NAD+ => Glycine + 2 H+ + NADH in the cytosol. Aldehyde dehydrogenase  aminoacetaldehyde  NAD, encoded by k141_220_9.
- H2O + NAD+ + Pentanal => 2 H+ + NADH + Pentanoate in the cytosol. Aldehyde dehydrogenase  pentanal  NAD (EC 1.2.1.19, 1.2.1.24, 1.2.1.3), encoded by k141_220_9.
- H2O + Hexanal + NAD+ => 2 H+ + Hexanoate (n-C6:0) + NADH in the cytosol. Aldehyde dehydrogenase  hexanal  NAD (EC 1.2.1.3, 1.2.1.36, 1.2.1.48, 1.2.1.5), encoded by k141_220_9.
- L-Arabinose + H+ + NADPH <=> L Arabinitol + NADP+ in the cytosol. Arabinose reductase (EC 1.1.1.2, 1.1.1.21), encoded by k141_28_55.
- Cellobiose + H2O => 2 D-Glucose in the extracellular space. Beta glucosidase  cellobiose (EC 3.2.1.21, 3.2.1.74), encoded by k141_263_8 or k141_89_38.
- H2O + Alpha Methyl D glucoside => D-Glucose + Methanol in the extracellular space. Beta glucosidase  methyl alpha D glucoside (EC 3.2.1.21), encoded by k141_263_8.
- H2O + Beta Methylglucoside => D-Glucose + Methanol in the extracellular space. Beta glucosidase (EC 3.2.1.21), encoded by k141_263_8.
- D Galactarate => 5 Dehydro 4 deoxy D glucarate + H2O in the cytosol. Galactarate dehydratase (EC 4.2.1.42), encoded by k141_93_20.
- 5 Dehydro 4 deoxy D glucarate => 2 Hydroxy 3 oxopropanoate + Pyruvate in the cytosol. 5 dehydro 4 deoxyglucarate aldolase (EC 4.1.2.20), no gene assigned.
- (R)-Glycerate + NAD+ <=> 2 Hydroxy 3 oxopropanoate + H+ + NADH in the cytosol. 2 hydroxy 3 oxopropionate reductase  NAD (EC 1.1.1.60), encoded by k141_93_23.
- D-Glucarate => 5 Dehydro 4 deoxy D glucarate + H2O in the cytosol. Glucarate dehydratase (EC 4.2.1.40), encoded by k141_247_11.
- 2 Glyoxylate + H+ => 2 Hydroxy 3 oxopropanoate + CO2 in the cytosol. Glyoxalate carboligase (EC 4.1.1.47), encoded by k141_36_19.
- 2-Inosose + ATP => ADP + Dihydroxyacetone phosphate + 2 H+ + Malonate semialdehyde in the cytosol. Inositol catabolic reactions  lumped, encoded by k141_33_20 and k141_93_9.
- Beta D glucose 6 phosphate <=> Beta D Glucose 1 phosphate in the cytosol. B phosphoglucomutase (EC 5.4.2.6), encoded by k141_217_4 or k141_26_43.
- H2O + Salicin 6-phosphate => 2 Hydroxymethyl phenol + D-Glucose 6-phosphate in the cytosol. Salicin 6 phosphate glucohydrolase (EC 3.2.1.86), encoded by k141_254_56 or k141_89_38 or (k141_254_56 and k141_89_38).
- H+ + L-tartrate => CO2 + (R)-Glycerate in the cytosol. Tartrate decarboxylase (EC 4.1.1.73), encoded by k141_152_4.

Subsystem: Carbohydrates and related molecules